Terpenoid backbone biosynthesis - Rickettsia prowazekii Katsinyian
KEGG pathway rps00900
Organism: Rickettsia prowazekii Katsinyian (Prokaryotes > Bacteria > Alphaproteobacteria > Rickettsia)
Projected from a reference pathway through KEGG orthologs, so not all of it need apply to this organism.
Class: Metabolism > Metabolism of terpenoids and polyketides

[Reactions]
Acetyl-CoA <=> Acetoacetyl-CoA. 2 Acetyl-CoA <=> CoA + Acetoacetyl-CoA (R00238, EC 2.3.1.9). Catalysed by acetyl-CoA C-acetyltransferase: M9Y_03570.
trans-Anhydromevalonate 5-phosphate => Isopentenyl phosphate. trans-Anhydromevalonate 5-phosphate <=> Isopentenyl phosphate + CO2 (R12895, EC 4.1.1.126). Catalysed by flavin prenyltransferase: M9Y_02605.
Isopentenyl diphosphate <=> Dimethylallyl diphosphate (R01123, EC 5.3.3.2). Catalysed by isopentenyl-diphosphate Delta-isomerase: M9Y_02205.
trans,trans-Farnesyl diphosphate => di-trans,poly-cis-Undecaprenyl diphosphate. trans,trans-Farnesyl diphosphate + 8 Isopentenyl diphosphate <=> di-trans,poly-cis-Undecaprenyl diphosphate + 8 Diphosphate (R06447, EC 2.5.1.31). Catalysed by undecaprenyl diphosphate synthase: M9Y_02070.
trans,trans-Farnesyl diphosphate => all-trans-Octaprenyl diphosphate. trans,trans-Farnesyl diphosphate + 5 Isopentenyl diphosphate <=> all-trans-Octaprenyl diphosphate + 5 Diphosphate (R09248, EC 2.5.1.90). Catalysed by octaprenyl-diphosphate synthase: M9Y_02330.
